AGORA2 Mycobacterium abscessus M156: Glutamate metabolism
Organism: Mycobacterium abscessus M156
10 reactions and 16 genes.
Reactions are grouped by the subsystem they have in other AGORA2 strains.

1. glutamate racemase, EC 5.1.1.3
   D-Glutamate ⇌ L-glutamate  (cytoplasm)
   Genes: 1185414.3.1626.peg

2. Glutamine Synthetase, EC 6.3.1.2
   ATP + L-glutamate + Ammonium → ADP + L-glutamine + proton + hydrogenphosphate  (cytoplasm)
   Genes: 1185414.3.4011_18.peg or 1185414.3.4028_18.peg

3. L-Glutamate:NADP+ oxidoreductase (transaminating), EC 1.4.1.13
   2 L-glutamate + Nicotinamide adenine dinucleotide phosphate ⇌ 2-Oxoglutarate + L-glutamine + proton + Nicotinamide adenine dinucleotide phosphate - reduced  (cytoplasm)
   Genes: (Y1S_RS0110905 or Y1S_RS0124055) and Y1S_RS0124050

4. 4-aminobutyrate transaminase, EC 2.6.1.19
   4-Aminobutanoate + 2-Oxoglutarate → L-glutamate + Succinic semialdehyde  (cytoplasm)
   Genes: Y1S_RS0103840 or Y1S_RS0117625

5. Glutamate Decarboxylase, EC 4.1.1.15
   L-glutamate + proton → 4-Aminobutanoate + Carbon dioxide  (cytoplasm)
   Genes: Y1S_RS0112000

6. glutamate dehydrogenase (NAD), EC 1.4.1.4
   L-glutamate + Water + Nicotinamide adenine dinucleotide → 2-Oxoglutarate + proton + Nicotinamide adenine dinucleotide - reduced + Ammonium  (cytoplasm)
   Genes: 1185414.3.1541_7.peg or 1185414.3.3523_7.peg

7. glutamate dehydrogenase (NADP), EC 1.4.1.4
   L-glutamate + Water + Nicotinamide adenine dinucleotide phosphate ⇌ 2-Oxoglutarate + proton + Nicotinamide adenine dinucleotide phosphate - reduced + Ammonium  (cytoplasm)
   Genes: 1185414.3.2343_8.peg

8. glutamate synthase (NADH2), EC 1.4.1.13
   2-Oxoglutarate + L-glutamine + proton + Nicotinamide adenine dinucleotide - reduced → 2 L-glutamate + Nicotinamide adenine dinucleotide  (cytoplasm)
   Genes: 1185414.3.2190_1.peg or 1185414.3.4803_2.peg or 1185414.3.4804_1.peg

9. 1-pyrroline-5-carboxylate dehydrogenase, EC 1.5.1.12
   1-Pyrroline-5-carboxylate + 2 Water + Nicotinamide adenine dinucleotide → L-glutamate + proton + Nicotinamide adenine dinucleotide - reduced  (cytoplasm)
   Genes: Y1S_RS0114540

10. 1-pyrroline-5-carboxylate dehydrogenase, EC 1.5.1.12
   L-Glutamate 5-semialdehyde + Water + Nicotinamide adenine dinucleotide → L-glutamate + 2 proton + Nicotinamide adenine dinucleotide - reduced  (cytoplasm)
   Genes: Y1S_RS0114540

Genes: Y1S_RS0103840, Y1S_RS0117625, 1185414.3.4011_18.peg, 1185414.3.4028_18.peg, Y1S_RS0112000, 1185414.3.1541_7.peg, 1185414.3.3523_7.peg, 1185414.3.2343_8.peg, Y1S_RS0110905, Y1S_RS0124055, Y1S_RS0124050, 1185414.3.1626.peg, 1185414.3.2190_1.peg, 1185414.3.4803_2.peg, 1185414.3.4804_1.peg, Y1S_RS0114540